Drug metabolism in Enterococcus faecalis SF24396
Subsystem of AGORA2 Enterococcus faecalis SF24396, a genome-scale metabolic model of Enterococcus faecalis SF24396, version 2.01. It holds 6 reactions and 7 genes.

1. Alkaline Phosphatase (Fostamatinib)
   O2 + R788 (Fostamatinib) => CO2 + H+ + phosphate + R406  (cytosol)
   Genes: 1158665.3.2423.peg

2. Chloramphenicol Microbiota nitroreduction
   Chloramphenicol + H+ + NADPH <=> H2O + NADP+ + Nitrosochloramphenicol  (cytosol)
   Genes: 1158665.3.362.peg

3. Clonazepam Microbiota nitroreduction
   Clonazepam + 3 H+ + 3 NADPH <=> 7-Aminoclonazepam + 2 H2O + 3 NADP+  (cytosol)
   Genes: 1158665.3.362.peg

4. Cytidine Deaminase (Gemcitabine)
   Gemcitabine + H2O + H+ => 2,2-Difluorodeoxyuridine + Ammonium  (cytosol)
   Genes: 1158665.3.194.peg

5. Cytosine Deaminase (5-Fluorocytosine)
   5-Fluorocytosine + H2O + H+ => 5-Fluorouracil + Ammonium  (cytosol)
   Genes: 1158665.3.338.peg or 1158665.3.350.peg or 1158665.3.946.peg or 1158665.3.947.peg

6. Nitrazepam Microbiota nitroreduction
   3 H+ + 3 NADPH + Nitrazepam, Benzalin, Neozepam <=> 7-Amino Nitrozepam + 2 H2O + 3 NADP+  (cytosol)
   Genes: 1158665.3.362.peg

Genes: 1158665.3.2423.peg, 1158665.3.362.peg, 1158665.3.194.peg, 1158665.3.338.peg, 1158665.3.350.peg, 1158665.3.946.peg, 1158665.3.947.peg